Valine, leucine and isoleucine biosynthesis in an organism or community that the file does not name
Subsystem of mbry_add_from_modelseeddrf_1 (xinlia/BuildGEM), a genome-scale metabolic model of an organism or community that the file does not name. It holds 18 reactions and 10 genes.
The model file names no subsystems; reactions are grouped by the subsystem or pathway that their identifiers have in BiGG, VMH, KEGG or MetaCyc, so a group may be only a fragment of its pathway.

- NADP + 2,3-Dihydroxy-3-methylvalerate ⇌ NADPH + H+ + (R)-3-Hydroxy-3-methyl-2-oxopentanoate in the cytosol. (R)-2,3-Dihydroxy-3-methylpentanoate:NADP+ oxidoreductase (isomerizing) (EC 1.1.1.86), encoded by B1812_RS10220.
- 2-Aceto-2-hydroxybutanoate ⇌ (R)-3-Hydroxy-3-methyl-2-oxopentanoate in the cytosol. (S)-2-Aceto-2-hydroxybutanoate:NADP+ oxidoreductase (isomerizing) (EC 1.1.1.86, 5.4.99.3), no gene assigned.
- 3-Isopropylmalate ⇌ H2O + 2-Isopropylmaleate in the cytosol. 3-Isopropylmalate hydro-lyase (EC 4.2.1.33), encoded by B1812_RS12650 or (B1812_RS10085 and B1812_RS12650) or B1812_RS10085.
- 2-Isopropylmalate ⇌ H2O + 2-Isopropylmaleate in the cytosol. 2-Isopropylmalate hydro-lyase (EC 4.2.1.33), encoded by B1812_RS12650 or (B1812_RS10085 and B1812_RS12650) or B1812_RS10085.
- NAD + 3-Isopropylmalate ⇌ NADH + H+ + 2-isopropyl-3-oxosuccinate in the cytosol. 3-Isopropylmalate:NAD+ oxidoreductase (EC 1.1.1.85), encoded by B1812_RS12270.
- H+ + 2-isopropyl-3-oxosuccinate → CO2 + 4MOP in the cytosol. 2-Oxo-4-methyl-3-carboxypentanoate decarboxylation, no gene assigned.
- 2,3-Dihydroxy-3-methylvalerate → H2O + 3MOP in the cytosol. (R)-2,3-Dihydroxy-3-methylpentanoate hydro-lyase (EC 4.2.1.9), encoded by B1812_RS17045.
- NADH + CO2 + 2-Oxobutyrate ⇌ NAD + D-erythro-3-Methylmalate in the cytosol. (2R,3S)-3-methylmalate:NAD+ oxidoreductase (EC 1.1.1.85), encoded by B1812_RS12270.
- NADP + 2,3-Dihydroxy-isovalerate ⇌ NADPH + H+ + 2-Oxo-3-hydroxyisovalerate in the cytosol. (R)-2,3-Dihydroxy-3-methylbutanoate:NADP+ oxidoreductase (isomerizing) (EC 1.1.1.86), encoded by B1812_RS10220.
- (2S)-2-hydroxy-2-methyl-3-oxobutanoate ⇌ 2-Oxo-3-hydroxyisovalerate in the cytosol. (S)-2-Acetolactate methylmutase (EC 1.1.1.86, 5.4.99.3), no gene assigned.
- (2R)-2,3-dihydroxy-3-methylbutanoate → H2O + 3-Methyl-2-oxobutanoate in the cytosol. (R)-2,3-Dihydroxy-3-methylbutanoate hydro-lyase (EC 4.2.1.9), no gene assigned.
- H2O + Acetyl-CoA + 3-Methyl-2-oxobutanoate → CoA + H+ + 2-Isopropylmalate in the cytosol. acetyl-CoA:3-methyl-2-oxobutanoate C-acetyltransferase (thioester-hydrolysing, carboxymethyl-forming) (EC 2.3.3.13, 4.1.3.12), encoded by B1812_RS03420.
- Pyruvate + L-Valine ⇌ L-Alanine + 3-Methyl-2-oxobutanoate in the cytosol. L-Valine:pyruvate aminotransferase (EC 2.6.1.66), encoded by B1812_RS19415.
- CO2 + (2S)-2-hydroxy-2-methyl-3-oxobutanoate → 2 Pyruvate + H+ in the cytosol. pyruvate:pyruvate acetaldehydetransferase (decarboxylating) (EC 2.2.1.6, 4.1.3.18), no gene assigned.
- H2O + Pyruvate + Acetyl-CoA → CoA + H+ + D-Citramalate in the cytosol. rxn05109 (EC 2.3.1.182), encoded by B1812_RS18210.
- D-Citramalate → H2O + Citraconate in the cytosol. (R)-2-Methylmalate hydro-lyase (EC 4.2.1.35), no gene assigned.
- Citraconate + H2O → D-erythro-3-Methylmalate in the cytosol. rxn02751, no gene assigned.
- Pyruvate + H+ + 2-Oxobutyrate → CO2 + 2-Aceto-2-hydroxybutanoate in the cytosol. pyruvate:2-oxobutanoate acetaldehydetransferase (decarboxylating) (EC 2.2.1.6), encoded by B1812_RS19865 or B1812_RS19855.

Genes: B1812_RS03420, B1812_RS10220, B1812_RS19415, B1812_RS12650, B1812_RS10085, B1812_RS12270, B1812_RS17045, B1812_RS18210, B1812_RS19865, B1812_RS19855